Purine synthesis in Bacillus cereus MSX A12
Subsystem of AGORA2 Bacillus cereus MSX A12, a genome-scale metabolic model of Bacillus cereus MSX A12, version 2.01. It holds 11 reactions and 13 genes.

reaction | equation | compartment | EC | gene rule | PMID
ADSL1r: adenylsuccinate lyase | N6-(1,2-Dicarboxyethyl)-AMP <-> AMP + Fumarate | cytosol | 4.3.2.2 | (WP_000625677.1 or II7_RS29240) or (II7_RS29240 or WP_000625677.1) | -
ADSL2r: adenylosuccinate lyase | (S)-2-[5-Amino-1-(5-phospho-D-ribosyl)imidazole-4-carboxamido]succinate <-> 5-Amino-1-(5-Phospho-D-ribosyl)imidazole-4-carboxamide + Fumarate | cytosol | 4.3.2.2 | (WP_000625677.1 or II7_RS29240) or (II7_RS29240 or WP_000625677.1) | -
AICART: Phosphoribosylaminoimidazolecarboxamide Formyltransferase | 10-Formyltetrahydrofolate + 5-Amino-1-(5-Phospho-D-ribosyl)imidazole-4-carboxamide <-> 5-Formamido-1-(5-phospho-D-ribosyl)imidazole-4-carboxamide + 5,6,7,8-Tetrahydrofolate | cytosol | 2.1.2.3 | 1053221.3.5836_12.peg | -
IMPC: IMP Cyclohydrolase | H2O + IMP <-> 5-Formamido-1-(5-phospho-D-ribosyl)imidazole-4-carboxamide | cytosol | 2.1.2.3, 3.5.4.10 | 1053221.3.5836_12.peg | -
GLUPRT: Glutamine Phosphoribosyldiphosphate Amidotransferase | L-glutamine + H2O + 5-Phospho-alpha-D-ribose 1-diphosphate -> L-glutamate + Diphosphate + 5-Phospho-beta-D-ribosylamine | cytosol | 2.4.2.14 | 1053221.3.5833.peg | -
PRAGS: phosphoribosylglycinamide synthetase | ATP + Glycine + 5-Phospho-beta-D-ribosylamine -> ADP + N1-(5-Phospho-D-ribosyl)glycinamide + H+ + phosphate | cytosol | 6.3.4.13 | 1053221.3.5290.peg | -
GARFTi: phosphoribosylglycinamide formyltransferase, irreversible | 10-Formyltetrahydrofolate + N1-(5-Phospho-D-ribosyl)glycinamide -> N2-Formyl-N1-(5-phospho-D-ribosyl)glycinamide + H+ + 5,6,7,8-Tetrahydrofolate | cytosol | 2.1.2.2 | 1053221.3.5835_3.peg | -
PRFGS: Phosphoribosylformylglycinamidine Synthase | ATP + N2-Formyl-N1-(5-phospho-D-ribosyl)glycinamide + L-glutamine + H2O -> ADP + 2-(Formamido)-N1-(5-phospho-D-ribosyl)acetamidine + L-glutamate + H+ + phosphate | cytosol | 6.3.5.3 | 1053221.3.5830_7.peg or 1053221.3.5831_6.peg or 1053221.3.5832_5.peg | -
PRAIS: phosphoribosylaminoimidazole synthase | ATP + 2-(Formamido)-N1-(5-phospho-D-ribosyl)acetamidine -> ADP + 5-amino-1-(5-phospho-D-ribosyl)imidazole + 2 H+ + phosphate | cytosol | 6.3.3.1 | 1053221.3.5834_8.peg | -
AIRC4: Phosphoribosylaminoimidazole carboxylase | 5-amino-1-(5-phospho-D-ribosyl)imidazole + ATP + Bicarbonate -> 5-amino-1-(5-phospho-D-ribosyl)imidazole-4-carboxylate + ADP + H+ + phosphate | cytosol | 4.1.1.21 | 1053221.3.5826_22.peg or 1053221.3.5827_9.peg | -
PRASCSi: phosphoribosylaminoimidazolesuccinocarboxamide synthase | 5-amino-1-(5-phospho-D-ribosyl)imidazole-4-carboxylate + L-aspartate + ATP -> (S)-2-[5-Amino-1-(5-phospho-D-ribosyl)imidazole-4-carboxamido]succinate + ADP + H+ + phosphate | cytosol | 6.3.2.6 | 1053221.3.5829_10.peg | -

Genes: WP_000625677.1, II7_RS29240, 1053221.3.5836_12.peg, 1053221.3.5826_22.peg, 1053221.3.5827_9.peg, 1053221.3.5835_3.peg, 1053221.3.5833.peg, 1053221.3.5290.peg, 1053221.3.5834_8.peg, 1053221.3.5829_10.peg, 1053221.3.5830_7.peg, 1053221.3.5831_6.peg, 1053221.3.5832_5.peg